Tryptophan metabolism in Slackia isoflavoniconvertens
Subsystem of 572010.4 (emmamglass/ProbioticsAndWomensHealth), a genome-scale metabolic model of Slackia isoflavoniconvertens. It holds 4 reactions and 4 genes.
The model file names no subsystems; reactions are grouped by the subsystem or pathway that their identifiers have in BiGG, VMH, KEGG or MetaCyc, so a group may be only a fragment of its pathway.
Gene identifiers with a prefix, such as dja:HY57_09320, appear to be sequence matches in KEGG and can belong to other species.

1. 2-Aminomuconate Aminohydrolase, EC 3.5.99.5
   o-Aminomuconate + H2O → 4-Oxalocrotonate + NH3  (cytosol)
   Genes: dja:HY57_09320 or sufl:FIL70_14010

2. 5-Hydroxyindoleacetaldehyde:NAD+ oxidoreductase, EC 1.2.1.3
   5-Hydroxyindoleacetaldehyde + H2O + NAD ⇌ 5-Hydroxyindoleacetate + NADH + 2 H+  (cytosol)
   Genes: aarg:Aargi30884_10040

3. Indole-3-acetaldehyde:NAD+ oxidoreductase, EC 1.2.1.3
   Indoleacetaldehyde + H2O + NAD ⇌ Indoleacetate + NADH + 2 H+  (cytosol)
   Genes: aarg:Aargi30884_10040

4. Indole Acetamide Hydrolase, EC 3.5.1.4
   Indole-3-acetamide + H2O → NH3 + Indoleacetate  (cytosol)
   Genes: lagg:B0E33_10030